A KEGG organism pathway
Organism: Bacillus thuringiensis serovar chinensis CT-43 (Prokaryotes > Bacteria > Bacilli > Bacillus)
Projected from a reference pathway through KEGG orthologs, so not all of it need apply to this organism.

Reactions:
(2S)-3-Sulfolactaldehyde => (S)-3-Sulfolactate. (2S)-3-Sulfolactaldehyde + NADP+ + H2O <=> (S)-3-Sulfolactate + NADPH + H+ (R11678, EC 1.2.1.97). Catalysed by 3-sulfolactaldehyde dehydrogenase: CT43_CH2207.
Links (2S)-3-Sulfolactaldehyde and (S)-3-Sulfolactate. (2S)-3-Sulfolactaldehyde + NAD+ + H2O <=> (S)-3-Sulfolactate + NADH + H+ (R11677, EC 1.2.1.97). Catalysed by 3-sulfolactaldehyde dehydrogenase: CT43_CH2207.
(2R)-3-Sulfolactate <=> 3-Sulfopyruvate. (2R)-3-Sulfolactate + NAD+ <=> 3-Sulfopyruvate + NADH + H+ (R07136, EC 1.1.1.37). Catalysed by malate dehydrogenase: mdh (CT43_CH4612).

The pathway described above: Sulfoquinovose metabolism - Bacillus thuringiensis serovar chinensis CT-43
KEGG pathway btc00566
